One subsystem of Draft network merged draft, a genome-scale metabolic model of Ralstonia pseudosolanacearum GMI1000: 11 reactions.
The model file names no subsystems; reactions are grouped by the subsystem or pathway that their identifiers have in BiGG, VMH, KEGG or MetaCyc, so a group may be only a fragment of its pathway.

1. Glucose 6-phosphate dehydrogenase, EC 1.1.1.363, 1.1.1.49
   NADP+ + D-Glucose 6-phosphate ⇌ H+ + NADPH + 6-phospho-D-glucono-1,5-lactone  (cytosol)

2. 6-phosphogluconolactonase, EC 3.1.1.31
   6-phospho-D-glucono-1,5-lactone + H2O → H+ + 6-Phospho-D-gluconate  (cytosol)

3. 6-phosphogluconate dehydratase, EC 4.2.1.12
   6-Phospho-D-gluconate → 2-Dehydro-3-deoxy-D-gluconate 6-phosphate + H2O  (cytosol)

4. 2-dehydro-3-deoxy-phosphogluconate aldolase, EC 4.1.2.14, 4.1.2.55
   2-Dehydro-3-deoxy-D-gluconate 6-phosphate → Glyceraldehyde 3-phosphate + Pyruvate  (cytosol)

5. Transketolase, EC 2.2.1.1
   D-Xylulose 5-phosphate + Alpha-D-Ribose 5-phosphate ⇌ Glyceraldehyde 3-phosphate + Sedoheptulose 7-phosphate  (cytosol)

6. Transketolase, EC 2.2.1.1
   D-Xylulose 5-phosphate + D-Erythrose 4-phosphate ⇌ Glyceraldehyde 3-phosphate + D-Fructose 6-phosphate  (cytosol)

7. Transaldolase, EC 2.2.1.2
   Glyceraldehyde 3-phosphate + Sedoheptulose 7-phosphate ⇌ D-Fructose 6-phosphate + D-Erythrose 4-phosphate  (cytosol)

8. Sedoheptulose 1,7-bisphosphate D-glyceraldehyde-3-phosphate-lyase, EC 4.1.2, 4.1.2.13
   Sedoheptulose 1,7-bisphosphate ⇌ D-Erythrose 4-phosphate + Dihydroxyacetone phosphate  (cytosol)

9. Glucose 6 phosphate isomerase, EC 5.1.3.15, 5.3.1.9
   D-Glucose 6-phosphate ⇌ Beta D glucose 6 phosphate C6H11O9P  (cytosol)

10. Ribose-5-phosphate isomerase, EC 5.3.1.6
   Alpha-D-Ribose 5-phosphate ⇌ D-Ribulose 5-phosphate  (cytosol)

11. Ribulose 5-phosphate 3-epimerase, EC 5.1.3.1
   D-Ribulose 5-phosphate ⇌ D-Xylulose 5-phosphate  (cytosol)

Subsystem: Pentose phosphate pathway